One subsystem of 997 (emmaatlls/git_repository_emma), a genome-scale metabolic model of an organism or community that the file does not name: 4 reactions and 6 genes.
The model file names no subsystems; reactions are grouped by the subsystem or pathway that their identifiers have in BiGG, VMH, KEGG or MetaCyc, so a group may be only a fragment of its pathway.

1. 1,3-propanediol dehydrogenase, EC 1.1.1.202
   3-Hydroxypropanal + H+ + NADH <=> 1,3-Propanediol + NAD+  (cytosol)
   Genes: HOBPFJ_03223

2. Isobutyryl-CoA mutase, EC 5.4.99.13
   Butanoyl-CoA <=> Isobutyryl-CoA  (cytosol)

3. Inositol 2-dehydrogenase, EC 1.1.1.18
   Myo-Inositol + NAD+ => 2-Inosose + H+ + NADH  (cytosol)
   Genes: HOBPFJ_00617 or HOBPFJ_01360

4. 3-oxoacid CoA-transferase (Succinyl-CoA: acetoacetate), EC 2.8.3.5
   Acetoacetate + Succinyl-CoA <=> Acetoacetyl-CoA + Succinate  (cytosol)
   Genes: HOBPFJ_03634 or (HOBPFJ_00354 and HOBPFJ_00355)

Subsystem: Central Metabolism